Transport, periplasmatic in Escherichia coli KTE196 (part 4 of 6)
Subsystem of AGORA2 Escherichia coli KTE196, a genome-scale metabolic model of Escherichia coli KTE196, version 2.01. It holds 1156 reactions.

reaction | equation | compartment | EC | gene rule | PMID
GLYBt2rpp: Glycine betaine transport via proton symport, reversible, periplasmatic | glycine betaine [periplasm] + H+ [periplasm] <-> glycine betaine [cytosol] + H+ [cytosol] | several | - | - | -
GLYC3Ptex: Glycerol 3-phosphate diffusion extracellular to periplasm | Glycerol 3-phosphate [extracellular space] <-> Glycerol 3-phosphate [periplasm] | several | - | - | -
GLYC3Pabcpp: sn-Glycerol 3-phosphate transport via ABC system, periplasmatic | ATP [cytosol] + Glycerol 3-phosphate [periplasm] + H2O [cytosol] -> ADP [cytosol] + Glycerol 3-phosphate [cytosol] + H+ [cytosol] + phosphate [cytosol] | several | 3.6.3.20 | - | -
GLYC3Ptipp: glycerol-3-phosphate transport in via proton symport irreversible, periplasmatic | Glycerol 3-phosphate [periplasm] + H+ [periplasm] -> Glycerol 3-phosphate [cytosol] + H+ [cytosol] | several | - | - | -
GLYCLTtex: glycolate diffusion extracellular to periplasm | glycolate [extracellular space] <-> glycolate [periplasm] | several | - | - | -
GLYCLTt2rpp: glycolate transport via proton symport, reversible, periplasmatic | glycolate [periplasm] + H+ [periplasm] <-> glycolate [cytosol] + H+ [cytosol] | several | - | - | -
GLYCYStex: Gly-Cys diffusion extracellular to periplasm | Gly-Cys [extracellular space] <-> Gly-Cys [periplasm] | several | - | - | -
GLYCYSabcpp: Gly-Cys ABC transporter, periplasmatic | ATP [cytosol] + Gly-Cys [periplasm] + H2O [cytosol] -> ADP [cytosol] + Gly-Cys [cytosol] + H+ [cytosol] + phosphate [cytosol] | several | - | - | -
GLYCtex: Glycerol diffusion extracellular to periplasm | Glycerol [extracellular space] <-> Glycerol [periplasm] | several | - | - | -
GLYCtpp: Glycerol Transport via Channel, periplasmatic | Glycerol [cytosol] <-> Glycerol [periplasm] | several | - | - | -
GLYGLNtex: Glycyl-L-glutamine diffusion extracellular to periplasm | Glycyl-L-glutamine [extracellular space] <-> Glycyl-L-glutamine [periplasm] | several | - | - | -
GLYGLNabcpp: Glycyl-L-glutamine transport via ABC system, periplasmatic | ATP [cytosol] + Glycyl-L-glutamine [periplasm] + H2O [cytosol] -> ADP [cytosol] + Glycyl-L-glutamine [cytosol] + H+ [cytosol] + phosphate [cytosol] | several | - | - | -
GLYGLUtex: Glycyl-L-glutamate diffusion extracellular to periplasm | Glycyl-L-glutamate [extracellular space] <-> Glycyl-L-glutamate [periplasm] | several | - | - | -
GLYGLUabcpp: Glycyl-L-glutamate transport via ABC system, periplasmatic | ATP [cytosol] + Glycyl-L-glutamate [periplasm] + H2O [cytosol] -> ADP [cytosol] + Glycyl-L-glutamate [cytosol] + H+ [cytosol] + phosphate [cytosol] | several | - | - | -
GLYLEUtex: Glycylleucine diffusion extracellular to periplasm | Glycylleucine [extracellular space] <-> Glycylleucine [periplasm] | several | - | - | -
GLYLEUPEPT1tcpp: Transport of Glycylleucine by the Apical Pept1 Amino Acid Transporters, periplasmatic | Glycylleucine [periplasm] + H+ [periplasm] -> Glycylleucine [cytosol] + H+ [cytosol] | several | - | - | -
GLYMETtex: Glycyl-L-methionine diffusion extracellular to periplasm | Glycyl-L-methionine [extracellular space] <-> Glycyl-L-methionine [periplasm] | several | - | - | -
GLYMETabcpp: Glycyl-L-methionine transport via ABC system, periplasmatic | ATP [cytosol] + Glycyl-L-methionine [periplasm] + H2O [cytosol] -> ADP [cytosol] + Glycyl-L-methionine [cytosol] + H+ [cytosol] + phosphate [cytosol] | several | - | - | -
GLYPHEtex: Glycylphenylalanine diffusion extracellular to periplasm | Glycylphenylalanine [extracellular space] <-> Glycylphenylalanine [periplasm] | several | - | - | -
GLYPHEabcpp: Glycyl-L-phenylalanine transport via ABC system, periplasmatic | ATP [cytosol] + Glycylphenylalanine [periplasm] + H2O [cytosol] -> ADP [cytosol] + Glycylphenylalanine [cytosol] + H+ [cytosol] + phosphate [cytosol] | several | - | - | -
GLYPROtex: Glycylproline diffusion extracellular to periplasm | Glycylproline [extracellular space] <-> Glycylproline [periplasm] | several | - | - | -
GLYPROabcpp: Glycyl-L-proline transport via ABC system, periplasmatic | ATP [cytosol] + Glycylproline [periplasm] + H2O [cytosol] -> ADP [cytosol] + Glycylproline [cytosol] + H+ [cytosol] + phosphate [cytosol] | several | - | - | -
GLYTYRtex: Glycyl-L-tyrosine diffusion extracellular to periplasm | Glycyl-L-tyrosine [extracellular space] <-> Glycyl-L-tyrosine [periplasm] | several | - | - | -
GLYTYRabcpp: Glycyl-L-tyrosine transport via ABC system, periplasmatic | ATP [cytosol] + Glycyl-L-tyrosine [periplasm] + H2O [cytosol] -> ADP [cytosol] + Glycyl-L-tyrosine [cytosol] + H+ [cytosol] + phosphate [cytosol] | several | - | - | -
GLYtex: Glycine diffusion extracellular to periplasm | Glycine [extracellular space] <-> Glycine [periplasm] | several | - | - | -
GLYt2rpp: Glycine Reversible Transport via Proton Symport, periplasmatic | Glycine [periplasm] + H+ [periplasm] <-> Glycine [cytosol] + H+ [cytosol] | several | - | - | -
GMFL_GLCtex: Gemfibrozil 1-O-Beta-Glucuronide diffusion extracellular to periplasm | Gemfibrozil 1-O-Beta-Glucuronide [extracellular space] <-> Gemfibrozil 1-O-Beta-Glucuronide [periplasm] | several | - | - | -
GMFL_GLCt2pp: Glucuronate transport in via proton symport Gemfibrozil 1-O-Beta-Glucuronide, periplasmatic | Gemfibrozil 1-O-Beta-Glucuronide [periplasm] + H+ [periplasm] -> Gemfibrozil 1-O-Beta-Glucuronide [cytosol] + H+ [cytosol] | several | - | - | -
GMFL_MIII_GLCtex: M3 Glucuronide diffusion extracellular to periplasm | M3 Glucuronide [extracellular space] <-> M3 Glucuronide [periplasm] | several | - | - | -
GMFL_MIII_GLCt2pp: Glucuronate transport in via proton symport M3 Glucuronide, periplasmatic | M3 Glucuronide [periplasm] + H+ [periplasm] -> M3 Glucuronide [cytosol] + H+ [cytosol] | several | - | - | -
GMFL_MIIItepp: beta-glucuronidase reaction product export Gemfibrozil M3 (Benzoic Acid Metabolite), periplasmatic | Gemfibrozil M3 (Benzoic Acid Metabolite) [cytosol] -> Gemfibrozil M3 (Benzoic Acid Metabolite) [periplasm] | several | - | - | -
GMFL_MIIItex: Gemfibrozil M3 (Benzoic Acid Metabolite) diffusion extracellular to periplasm | Gemfibrozil M3 (Benzoic Acid Metabolite) [extracellular space] <-> Gemfibrozil M3 (Benzoic Acid Metabolite) [periplasm] | several | - | - | -
GMFL_MII_GLCtex: M2 Glucuronide diffusion extracellular to periplasm | M2 Glucuronide [extracellular space] <-> M2 Glucuronide [periplasm] | several | - | - | -
GMFL_MII_GLCt2pp: Glucuronate transport in via proton symport M2 Glucuronide, periplasmatic | M2 Glucuronide [periplasm] + H+ [periplasm] -> M2 Glucuronide [cytosol] + H+ [cytosol] | several | - | - | -
GMFL_MIItepp: beta-glucuronidase reaction product export Gemfibrozil M2 (Benzyl Alcohol Metabolite), periplasmatic | Gemfibrozil M2 (Benzyl Alcohol Metabolite) [cytosol] -> Gemfibrozil M2 (Benzyl Alcohol Metabolite) [periplasm] | several | - | - | -
GMFL_MIItex: Gemfibrozil M2 (Benzyl Alcohol Metabolite) diffusion extracellular to periplasm | Gemfibrozil M2 (Benzyl Alcohol Metabolite) [extracellular space] <-> Gemfibrozil M2 (Benzyl Alcohol Metabolite) [periplasm] | several | - | - | -
GMFL_MI_GLCtex: M1 Glucuronide diffusion extracellular to periplasm | M1 Glucuronide [extracellular space] <-> M1 Glucuronide [periplasm] | several | - | - | -
GMFL_MI_GLCt2pp: Glucuronate transport in via proton symport M1 Glucuronide, periplasmatic | M1 Glucuronide [periplasm] + H+ [periplasm] -> M1 Glucuronide [cytosol] + H+ [cytosol] | several | - | - | -
GMFL_MItepp: beta-glucuronidase reaction product export Gemfibrozil M1 (4-Ring Hydroxylated Metabolite), periplasmatic | Gemfibrozil M1 (4-Ring Hydroxylated Metabolite) [cytosol] -> Gemfibrozil M1 (4-Ring Hydroxylated Metabolite) [periplasm] | several | - | - | -
GMFL_MItex: Gemfibrozil M1 (4-Ring Hydroxylated Metabolite) diffusion extracellular to periplasm | Gemfibrozil M1 (4-Ring Hydroxylated Metabolite) [extracellular space] <-> Gemfibrozil M1 (4-Ring Hydroxylated Metabolite) [periplasm] | several | - | - | -
GMFLtepp: beta-glucuronidase reaction product export Gemfibrozil, periplasmatic | Gemfibrozil [cytosol] -> Gemfibrozil [periplasm] | several | - | - | -
GMFLtex: Gemfibrozil diffusion extracellular to periplasm | Gemfibrozil [extracellular space] <-> Gemfibrozil [periplasm] | several | - | - | -
GSNtex: Guanosine diffusion extracellular to periplasm | Guanosine [extracellular space] <-> Guanosine [periplasm] | several | - | - | -
GSNt2rpp: Guanosine Transport in via Proton Symport Reversible, periplasmatic | Guanosine [periplasm] + H+ [periplasm] <-> Guanosine [cytosol] + H+ [cytosol] | several | - | - | -
GTACMPtex: glucuronide-thiomethyl-acetaminophen conjugate diffusion extracellular to periplasm | glucuronide-thiomethyl-acetaminophen conjugate [extracellular space] <-> glucuronide-thiomethyl-acetaminophen conjugate [periplasm] | several | - | - | -
GTACMPt2pp: Glucuronate transport in via proton symport glucuronide-thiomethyl-acetaminophen conjugate, periplasmatic | glucuronide-thiomethyl-acetaminophen conjugate [periplasm] + H+ [periplasm] -> glucuronide-thiomethyl-acetaminophen conjugate [cytosol] + H+ [cytosol] | several | - | - | -
H2Otex: Water diffusion extracellular to periplasm | H2O [extracellular space] <-> H2O [periplasm] | several | - | - | -
H2Otpp: H2O Transport via Diffusion, periplasmatic | H2O [periplasm] <-> H2O [cytosol] | several | - | - | -
H2tdpp: hydrogen transport, periplasmatic | Hydrogen [cytosol] <-> Hydrogen [periplasm] | several | - | - | -
H2tex: Hydrogen diffusion extracellular to periplasm | Hydrogen [extracellular space] <-> Hydrogen [periplasm] | several | - | - | -
HDCAtex: Hexadecanoate (n-C16:0) diffusion extracellular to periplasm | Hexadecanoate (n-C16:0) [extracellular space] <-> Hexadecanoate (n-C16:0) [periplasm] | several | - | - | -
HDCAt2pp: Hexadecanoate transport via proton symport, periplasmatic | H+ [periplasm] + Hexadecanoate (n-C16:0) [periplasm] -> H+ [cytosol] + Hexadecanoate (n-C16:0) [cytosol] | several | - | - | -
HEXStex: hexanesulfonate diffusion extracellular to periplasm | hexanesulfonate [extracellular space] <-> hexanesulfonate [periplasm] | several | - | - | -
HEXSabcpp: hexanesulfonate transport via ABC system, periplasmatic | ATP [cytosol] + H2O [cytosol] + hexanesulfonate [periplasm] -> ADP [cytosol] + H+ [cytosol] + hexanesulfonate [cytosol] + phosphate [cytosol] | several | - | - | -
HG2abcpp: Mercury (Hg+2) ABC transporter, periplasmatic | ATP [cytosol] + H2O [cytosol] + Hg2+ [cytosol] -> ADP [cytosol] + H+ [cytosol] + Hg2+ [periplasm] + phosphate [cytosol] | several | - | - | -
HG2tex: Hg2+ diffusion extracellular to periplasm | Hg2+ [extracellular space] <-> Hg2+ [periplasm] | several | - | - | -
HIS_Ltex: L-histidine diffusion extracellular to periplasm | L-histidine [extracellular space] <-> L-histidine [periplasm] | several | - | - | -
HISCAT1pp: Transport of L-Histidine by Y+ Transporter, periplasmatic | L-histidine [cytosol] <-> L-histidine [periplasm] | several | - | - | -
HISabcpp: L-histidine transport via ABC system, periplasmatic | ATP [cytosol] + H2O [cytosol] + L-histidine [periplasm] -> ADP [cytosol] + H+ [cytosol] + L-histidine [cytosol] + phosphate [cytosol] | several | 3.6.3.21 | - | -
HISt2pp: L histidine transport in via proton symport, periplasmatic | H+ [periplasm] + L-histidine [periplasm] -> H+ [cytosol] + L-histidine [cytosol] | several | - | - | -
HST_37_DIGLCtex: Hesperetin 3,7-Diglucuronide diffusion extracellular to periplasm | Hesperetin 3,7-Diglucuronide [extracellular space] <-> Hesperetin 3,7-Diglucuronide [periplasm] | several | - | - | -
HST_37_DIGLCt2pp: Glucuronate transport in via proton symport Hesperetin 3 7-Diglucuronide, periplasmatic | H+ [periplasm] + Hesperetin 3,7-Diglucuronide [periplasm] -> H+ [cytosol] + Hesperetin 3,7-Diglucuronide [cytosol] | several | - | - | -
HST_3GLC_7Stex: Hesperetin 3-O-Glucuronide 7-Sulfate diffusion extracellular to periplasm | Hesperetin 3-O-Glucuronide 7-Sulfate [extracellular space] <-> Hesperetin 3-O-Glucuronide 7-Sulfate [periplasm] | several | - | - | -
HST_3GLC_7St2pp: Glucuronate transport in via proton symport Hesperetin 3-O-Glucuronide 7-Sulfate, periplasmatic | H+ [periplasm] + Hesperetin 3-O-Glucuronide 7-Sulfate [periplasm] -> H+ [cytosol] + Hesperetin 3-O-Glucuronide 7-Sulfate [cytosol] | several | - | - | -
HST_3_GLCtex: Hesperetin 3-O-Glucuronide (Aglycone Of Hesperidin) diffusion extracellular to periplasm | Hesperetin 3-O-Glucuronide (Aglycone Of Hesperidin) [extracellular space] <-> Hesperetin 3-O-Glucuronide (Aglycone Of Hesperidin) [periplasm] | several | - | - | -
HST_3_GLCt2pp: Glucuronate transport in via proton symport Hesperetin 3-O-Glucuronide (Aglycone Of Hesperidin), periplasmatic | H+ [periplasm] + Hesperetin 3-O-Glucuronide (Aglycone Of Hesperidin) [periplasm] -> H+ [cytosol] + Hesperetin 3-O-Glucuronide (Aglycone Of Hesperidin) [cytosol] | several | - | - | -
HST_3_GLCtepp: beta-glucuronidase reaction product export Hesperetin 3-O-Glucuronide (Aglycone Of Hesperidin), periplasmatic | Hesperetin 3-O-Glucuronide (Aglycone Of Hesperidin) [cytosol] -> Hesperetin 3-O-Glucuronide (Aglycone Of Hesperidin) [periplasm] | several | - | - | -
HST_3_Stepp: beta-glucuronidase reaction product export Hesperetin 3-O-Sulfate, periplasmatic | Hesperetin 3-O-Sulfate [cytosol] -> Hesperetin 3-O-Sulfate [periplasm] | several | - | - | -
HST_3_Stex: Hesperetin 3-O-Sulfate diffusion extracellular to periplasm | Hesperetin 3-O-Sulfate [extracellular space] <-> Hesperetin 3-O-Sulfate [periplasm] | several | - | - | -
HST_7GLC_3Stex: Hesperetin 7-O-Glucuronide 3-Sulfate diffusion extracellular to periplasm | Hesperetin 7-O-Glucuronide 3-Sulfate [extracellular space] <-> Hesperetin 7-O-Glucuronide 3-Sulfate [periplasm] | several | - | - | -
HST_7GLC_3St2pp: Glucuronate transport in via proton symport Hesperetin 7-O-Glucuronide 3-Sulfate, periplasmatic | H+ [periplasm] + Hesperetin 7-O-Glucuronide 3-Sulfate [periplasm] -> H+ [cytosol] + Hesperetin 7-O-Glucuronide 3-Sulfate [cytosol] | several | - | - | -
HST_7_GLCtex: Hesperetin 7-O-Glucuronide (Aglycone Of Hesperidin) diffusion extracellular to periplasm | Hesperetin 7-O-Glucuronide (Aglycone Of Hesperidin) [extracellular space] <-> Hesperetin 7-O-Glucuronide (Aglycone Of Hesperidin) [periplasm] | several | - | - | -
HST_7_GLCt2pp: Glucuronate transport in via proton symport Hesperetin 7-O-Glucuronide (Aglycone Of Hesperidin), periplasmatic | H+ [periplasm] + Hesperetin 7-O-Glucuronide (Aglycone Of Hesperidin) [periplasm] -> H+ [cytosol] + Hesperetin 7-O-Glucuronide (Aglycone Of Hesperidin) [cytosol] | several | - | - | -
HST_7_GLCtepp: beta-glucuronidase reaction product export Hesperetin 7-O-Glucuronide (Aglycone Of Hesperidin), periplasmatic | Hesperetin 7-O-Glucuronide (Aglycone Of Hesperidin) [cytosol] -> Hesperetin 7-O-Glucuronide (Aglycone Of Hesperidin) [periplasm] | several | - | - | -
HST_7_Stepp: beta-glucuronidase reaction product export Hesperetin 7-O-Sulfate, periplasmatic | Hesperetin 7-O-Sulfate [cytosol] -> Hesperetin 7-O-Sulfate [periplasm] | several | - | - | -
HST_7_Stex: Hesperetin 7-O-Sulfate diffusion extracellular to periplasm | Hesperetin 7-O-Sulfate [extracellular space] <-> Hesperetin 7-O-Sulfate [periplasm] | several | - | - | -
HSTtepp: beta-glucuronidase reaction product export Hesperetin, periplasmatic | Hesperetin [cytosol] -> Hesperetin [periplasm] | several | - | - | -
HSTtex: Hesperetin diffusion extracellular to periplasm | Hesperetin [extracellular space] <-> Hesperetin [periplasm] | several | - | - | -
HXANtex: Hypoxanthine diffusion extracellular to periplasm | Hypoxanthine [extracellular space] <-> Hypoxanthine [periplasm] | several | - | - | -
HYXNtipp: Hypoxanthine transport irreversible, periplasmatic | Hypoxanthine [periplasm] -> Hypoxanthine [cytosol] | several | - | - | -
Htex: proton diffusion extracellular to periplasm | H+ [extracellular space] <-> H+ [periplasm] | several | - | - | -
IBUPGLUCtex: ibuprofen acyl glucuronide diffusion extracellular to periplasm | ibuprofen acyl glucuronide [extracellular space] <-> ibuprofen acyl glucuronide [periplasm] | several | - | - | -
IBUPGLUCt2pp: Glucuronate transport in via proton symport ibuprofen acyl glucuronide, periplasmatic | H+ [periplasm] + ibuprofen acyl glucuronide [periplasm] -> H+ [cytosol] + ibuprofen acyl glucuronide [cytosol] | several | - | - | -
IBUP_Stepp: beta-glucuronidase reaction product export ibuprofen-S, periplasmatic | ibuprofen-S [cytosol] -> ibuprofen-S [periplasm] | several | - | - | -
IBUP_Stex: ibuprofen-S diffusion extracellular to periplasm | ibuprofen-S [extracellular space] <-> ibuprofen-S [periplasm] | several | - | - | -
IDON_Ltex: L-Idonate diffusion extracellular to periplasm | L-Idonate [extracellular space] <-> L-Idonate [periplasm] | several | - | - | -
IDONt2rpp: L-idonate transport via proton symport, reversible, periplasmatic | H+ [periplasm] + L-Idonate [periplasm] <-> H+ [cytosol] + L-Idonate [cytosol] | several | 3.6.3 | - | -
ILE_Ltex: L-isoleucine diffusion extracellular to periplasm | L-isoleucine [extracellular space] <-> L-isoleucine [periplasm] | several | - | - | -
ILEabcpp: L-isoleucine transport via ABC system, periplasmatic | ATP [cytosol] + H2O [cytosol] + L-isoleucine [periplasm] -> ADP [cytosol] + H+ [cytosol] + L-isoleucine [cytosol] + phosphate [cytosol] | several | - | - | -
ILEt2rpp: L-isoleucine reversible transport via proton symport, periplasmatic | H+ [periplasm] + L-isoleucine [periplasm] <-> H+ [cytosol] + L-isoleucine [cytosol] | several | - | - | -
IMN_GLCtex: Indomethacin Glucuronide diffusion extracellular to periplasm | Indomethacin Glucuronide [extracellular space] <-> Indomethacin Glucuronide [periplasm] | several | - | - | -
IMN_GLCt2pp: Glucuronate transport in via proton symport Indomethacin Glucuronide, periplasmatic | H+ [periplasm] + Indomethacin Glucuronide [periplasm] -> H+ [cytosol] + Indomethacin Glucuronide [cytosol] | several | - | - | -
IMNtepp: beta-glucuronidase reaction product export Indomethacin, periplasmatic | Indomethacin [cytosol] -> Indomethacin [periplasm] | several | - | - | -
IMNtex: Indomethacin diffusion extracellular to periplasm | Indomethacin [extracellular space] <-> Indomethacin [periplasm] | several | - | - | -
IND3ACtex: indole-3-acetate diffusion extracellular to periplasm | indole-3-acetate [extracellular space] <-> indole-3-acetate [periplasm] | several | - | - | -
IND3ACt2rpp: Indole-3-acetate transport in via proton symport reversible, periplasmatic | H+ [periplasm] + indole-3-acetate [periplasm] <-> H+ [cytosol] + indole-3-acetate [cytosol] | several | - | - | -
INDOLEtex: Indole diffusion extracellular to periplasm | Indole [extracellular space] <-> Indole [periplasm] | several | - | - | -
INDOLEt2rpp: Indole transport via proton symport, reversible, periplasmatic | H+ [periplasm] + Indole [periplasm] <-> H+ [cytosol] + Indole [cytosol] | several | - | - | -
INStex: Inosine diffusion extracellular to periplasm | Inosine [extracellular space] <-> Inosine [periplasm] | several | - | - | -
INSt2pp: Inosine Transport in via Proton Symport, Reversible, periplasmatic | H+ [periplasm] + Inosine [periplasm] <-> H+ [cytosol] + Inosine [cytosol] | several | - | - | -
INV_M1tex: Indanyl Glucuronide M1 diffusion extracellular to periplasm | Indanyl Glucuronide M1 [extracellular space] <-> Indanyl Glucuronide M1 [periplasm] | several | - | - | -
INV_M1t2pp: Glucuronate transport in via proton symport Indanyl Glucuronide M1, periplasmatic | H+ [periplasm] + Indanyl Glucuronide M1 [periplasm] -> H+ [cytosol] + Indanyl Glucuronide M1 [cytosol] | several | - | - | -
INVtepp: beta-glucuronidase reaction product export Indinavir, periplasmatic | Indinavir [cytosol] -> Indinavir [periplasm] | several | - | - | -
INVtex: Indinavir diffusion extracellular to periplasm | Indinavir [extracellular space] <-> Indinavir [periplasm] | several | - | - | -
ISETACtex: Isethionic acid diffusion extracellular to periplasm | Isethionic acid [extracellular space] <-> Isethionic acid [periplasm] | several | - | - | -
ISETACabcpp: isethionate transport via ABC system, periplasmatic | ATP [cytosol] + H2O [cytosol] + Isethionic acid [periplasm] -> ADP [cytosol] + H+ [cytosol] + Isethionic acid [cytosol] + phosphate [cytosol] | several | - | - | -
ISNZDtex: Isoniazid diffusion extracellular to periplasm | Isoniazid [extracellular space] <-> Isoniazid [periplasm] | several | - | - | -
ISNZDppp: Isoniazid permease, periplasmatic | Isoniazid [periplasm] <-> Isoniazid [cytosol] | several | - | - | -
ISOSORBIDE_5MN_GLCtex: Isosorbide 5-Mononitrate 2-Beta-D-Glucuronide diffusion extracellular to periplasm | Isosorbide 5-Mononitrate 2-Beta-D-Glucuronide [extracellular space] <-> Isosorbide 5-Mononitrate 2-Beta-D-Glucuronide [periplasm] | several | - | - | -
ISOSORBIDE_5MN_GLCt2pp: Glucuronate transport in via proton symport Isosorbide 5-Mononitrate 2-Beta-D-Glucuronide, periplasmatic | H+ [periplasm] + Isosorbide 5-Mononitrate 2-Beta-D-Glucuronide [periplasm] -> H+ [cytosol] + Isosorbide 5-Mononitrate 2-Beta-D-Glucuronide [cytosol] | several | - | - | -
ISOSORBIDE_5MNtepp: beta-glucuronidase reaction product export Isosorbide 5-Mononitrate, periplasmatic | Isosorbide 5-Mononitrate [cytosol] -> Isosorbide 5-Mononitrate [periplasm] | several | - | - | -
ISOSORBIDE_5MNtex: Isosorbide 5-Mononitrate  diffusion extracellular to periplasm | Isosorbide 5-Mononitrate [extracellular space] <-> Isosorbide 5-Mononitrate [periplasm] | several | - | - | -
KPROFEN_GLCtex: Ketoprofen Glucuronide diffusion extracellular to periplasm | Ketoprofen Glucuronide [extracellular space] <-> Ketoprofen Glucuronide [periplasm] | several | - | - | -
KPROFEN_GLCt2pp: Glucuronate transport in via proton symport Ketoprofen Glucuronide, periplasmatic | H+ [periplasm] + Ketoprofen Glucuronide [periplasm] -> H+ [cytosol] + Ketoprofen Glucuronide [cytosol] | several | - | - | -
KPROFENtepp: beta-glucuronidase reaction product export Ketoprofen (2-(3-Benzoylphenyl)Propionic Acid), periplasmatic | Ketoprofen (2-(3-Benzoylphenyl)Propionic Acid) [cytosol] -> Ketoprofen (2-(3-Benzoylphenyl)Propionic Acid) [periplasm] | several | - | - | -
KPROFENtex: Ketoprofen (2-(3-Benzoylphenyl)Propionic Acid) diffusion extracellular to periplasm | Ketoprofen (2-(3-Benzoylphenyl)Propionic Acid) [extracellular space] <-> Ketoprofen (2-(3-Benzoylphenyl)Propionic Acid) [periplasm] | several | - | - | -
Ktex: potassium diffusion extracellular to periplasm | potassium [extracellular space] <-> potassium [periplasm] | several | - | - | -
Kt1rpp: potassium transport via uniport reversible (facilitated diffusion), periplasmatic | potassium [periplasm] <-> potassium [cytosol] | several | - | - | -
Kt3pp: potassium proton antiporter irreversible, periplasmatic | H+ [periplasm] + potassium [cytosol] -> H+ [cytosol] + potassium [periplasm] | several | - | - | -
LACTLtex: Lactulose diffusion extracellular to periplasm | Lactulose [extracellular space] <-> Lactulose [periplasm] | several | - | - | -
LACTLtpp: Lactulose transport via proton symport, periplasmatic | H+ [periplasm] + Lactulose [periplasm] <-> H+ [cytosol] + Lactulose [cytosol] | several | - | - | -
LAC_Dtex: D-lactate diffusion extracellular to periplasm | D-lactate [extracellular space] <-> D-lactate [periplasm] | several | - | - | -
D_LACt2pp: D-Lactate Transport via Proton Symport, periplasmatic | H+ [periplasm] + D-lactate [periplasm] <-> H+ [cytosol] + D-lactate [cytosol] | several | - | - | -
LAC_Ltex: L-lactate diffusion extracellular to periplasm | L-lactate [extracellular space] <-> L-lactate [periplasm] | several | - | - | -
L_LACt2rpp: L-Lactate Reversible Transport via Proton Symport, periplasmatic | H+ [periplasm] + L-lactate [periplasm] <-> H+ [cytosol] + L-lactate [cytosol] | several | - | - | -
LCTStex: Lactose diffusion extracellular to periplasm | Lactose [extracellular space] <-> Lactose [periplasm] | several | - | - | -
LCTSabcpp: lactose transport via ABC system (import), periplasmatic | ATP [cytosol] + H2O [cytosol] + Lactose [periplasm] -> ADP [cytosol] + H+ [cytosol] + Lactose [cytosol] + phosphate [cytosol] | several | - | - | -
LCTStpp: Lactose transport via proton symport, periplasmatic | H+ [periplasm] + Lactose [periplasm] <-> H+ [cytosol] + Lactose [cytosol] | several | - | - | -
LCYSTtex: L-cysteate(1-) diffusion extracellular to periplasm | L-cysteate(1-) [extracellular space] <-> L-cysteate(1-) [periplasm] | several | - | - | -
LCYSTabcpp: L-cysteate transport via ABC system, periplasmatic | L-cysteate(1-) [periplasm] + ATP [cytosol] + H2O [cytosol] -> L-cysteate(1-) [cytosol] + ADP [cytosol] + H+ [cytosol] + phosphate [cytosol] | several | - | - | -
LEU_Ltex: L-leucine diffusion extracellular to periplasm | L-leucine [extracellular space] <-> L-leucine [periplasm] | several | - | - | -
LEUabcpp: L-leucine transport via ABC system, periplasmatic | ATP [cytosol] + H2O [cytosol] + L-leucine [periplasm] -> ADP [cytosol] + H+ [cytosol] + L-leucine [cytosol] + phosphate [cytosol] | several | - | - | -
LEUt2rpp: L-leucine reversible transport via proton symport, periplasmatic | H+ [periplasm] + L-leucine [periplasm] <-> H+ [cytosol] + L-leucine [cytosol] | several | - | - | -
LST4EXPtepp: beta-glucuronidase reaction product export Losartan-E3174/ losartan-M6, periplasmatic | Losartan-E3174/ losartan-M6 [cytosol] -> Losartan-E3174/ losartan-M6 [periplasm] | several | - | - | -
LST4EXPtex: Losartan-E3174/ losartan-M6 diffusion extracellular to periplasm | Losartan-E3174/ losartan-M6 [extracellular space] <-> Losartan-E3174/ losartan-M6 [periplasm] | several | - | - | -
LSTN1GLUCtex: Losartan-N1-glucuronide diffusion extracellular to periplasm | Losartan-N1-glucuronide [extracellular space] <-> Losartan-N1-glucuronide [periplasm] | several | - | - | -
LSTN1GLUCt2pp: Glucuronate transport in via proton symport Losartan-N1-glucuronide, periplasmatic | H+ [periplasm] + Losartan-N1-glucuronide [periplasm] -> H+ [cytosol] + Losartan-N1-glucuronide [cytosol] | several | - | - | -
LSTNM4tex: Losartan-M4 (glucuronide derivative) diffusion extracellular to periplasm | Losartan-M4 (glucuronide derivative) [extracellular space] <-> Losartan-M4 (glucuronide derivative) [periplasm] | several | - | - | -
LSTNM4t2pp: Glucuronate transport in via proton symport Losartan-M4 (glucuronide derivative), periplasmatic | H+ [periplasm] + Losartan-M4 (glucuronide derivative) [periplasm] -> H+ [cytosol] + Losartan-M4 (glucuronide derivative) [cytosol] | several | - | - | -
LSTNM7tex: Losartan-N2-glucuronide / Losartan-M7 diffusion extracellular to periplasm | Losartan-N2-glucuronide / Losartan-M7 [extracellular space] <-> Losartan-N2-glucuronide / Losartan-M7 [periplasm] | several | - | - | -
LSTNM7t2pp: Glucuronate transport in via proton symport Losartan-N2-glucuronide / Losartan-M7, periplasmatic | H+ [periplasm] + Losartan-N2-glucuronide / Losartan-M7 [periplasm] -> H+ [cytosol] + Losartan-N2-glucuronide / Losartan-M7 [cytosol] | several | - | - | -
LSTNtepp: beta-glucuronidase reaction product export Losartan, periplasmatic | Losartan [cytosol] -> Losartan [periplasm] | several | - | - | -
LSTNtex: Losartan diffusion extracellular to periplasm | Losartan [extracellular space] <-> Losartan [periplasm] | several | - | - | -
M01989tex: Glycodeoxycholic Acid diffusion extracellular to periplasm | Glycodeoxycholic Acid [extracellular space] <-> Glycodeoxycholic Acid [periplasm] | several | - | - | -
MALTHXtex: Maltohexaose diffusion extracellular to periplasm | Maltohexaose [extracellular space] <-> Maltohexaose [periplasm] | several | - | - | -
MALTHXabcpp: maltohexaose transport via ABC system, periplasmatic | ATP [cytosol] + H2O [cytosol] + Maltohexaose [periplasm] -> ADP [cytosol] + H+ [cytosol] + Maltohexaose [cytosol] + phosphate [cytosol] | several | - | - | -
MALTTRtex: maltotriose diffusion extracellular to periplasm | maltotriose [extracellular space] <-> maltotriose [periplasm] | several | - | - | -
MALTTRabcpp: Maltotriose transport via ABC system, periplasmatic | ATP [cytosol] + H2O [cytosol] + maltotriose [periplasm] -> ADP [cytosol] + H+ [cytosol] + maltotriose [cytosol] + phosphate [cytosol] | several | 3.6.3 | - | -
MALTtex: Maltose diffusion extracellular to periplasm | Maltose [extracellular space] <-> Maltose [periplasm] | several | - | - | -
MALTabcpp: maltose transport via ABC system, periplasmatic | ATP [cytosol] + H2O [cytosol] + Maltose [periplasm] -> ADP [cytosol] + H+ [cytosol] + Maltose [cytosol] + phosphate [cytosol] | several | 3.6.3.19 | - | -
MALTptspp: maltose transport via PEP:Pyr PTS, periplasmatic | Maltose [periplasm] + Phosphoenolpyruvate [cytosol] -> Maltose 6-phosphate [cytosol] + Pyruvate [cytosol] | several | - | - | -
MAL_Ltex: (S)-malate(2-) diffusion extracellular to periplasm | L-malate [extracellular space] <-> L-malate [periplasm] | several | - | - | -
MALt2_2pp: Malate transport via proton symport (2 H), periplasmatic | 2 H+ [periplasm] + L-malate [periplasm] -> 2 H+ [cytosol] + L-malate [cytosol] | several | - | - | -
MALt2rpp: L-malate reversible transport via proton symport, periplasmatic | H+ [periplasm] + L-malate [periplasm] <-> H+ [cytosol] + L-malate [cytosol] | several | - | - | -
MAN6Ptex: D-Mannose 6-phosphate diffusion extracellular to periplasm | D-Mannose 6-phosphate [extracellular space] <-> D-Mannose 6-phosphate [periplasm] | several | - | - | -
MAN6Pt6_2pp: Mannose-6-phosphate transport via phosphate antiport, periplasmatic | D-Mannose 6-phosphate [periplasm] + 2 phosphate [cytosol] -> D-Mannose 6-phosphate [cytosol] + 2 phosphate [periplasm] | several | - | - | -
MANTRtex: mannotriose (beta-1,4) diffusion extracellular to periplasm | mannotriose (beta-1,4) [extracellular space] <-> mannotriose (beta-1,4) [periplasm] | several | - | - | -
MANTRabcpp: mannotriose transport via ABC transporter, periplasmatic | ATP [cytosol] + H2O [cytosol] + mannotriose (beta-1,4) [periplasm] -> ADP [cytosol] + H+ [cytosol] + mannotriose (beta-1,4) [cytosol] + phosphate [cytosol] | several | - | - | -
MANtex: D-Mannose diffusion extracellular to periplasm | D-Mannose [extracellular space] <-> D-Mannose [periplasm] | several | - | - | -
MANabcpp: mannose transport via ABC transporter, periplasmatic | ATP [cytosol] + H2O [cytosol] + D-Mannose [periplasm] -> ADP [cytosol] + H+ [cytosol] + D-Mannose [cytosol] + phosphate [cytosol] | several | - | - | -
MANptspp: D-mannose transport via PEP:Pyr PTS, periplasmatic | D-Mannose [periplasm] + Phosphoenolpyruvate [cytosol] -> D-Mannose 6-phosphate [cytosol] + Pyruvate [cytosol] | several | - | - | -
MDZGLCtex: Midazolam-Glucuronide diffusion extracellular to periplasm | Midazolam-Glucuronide [extracellular space] <-> Midazolam-Glucuronide [periplasm] | several | - | - | -
MDZGLCt2pp: Glucuronate transport in via proton symport Midazolam-glucuronide, periplasmatic | H+ [periplasm] + Midazolam-Glucuronide [periplasm] -> H+ [cytosol] + Midazolam-Glucuronide [cytosol] | several | - | - | -
MDZ_GLCtex: Midazolam Glucuronide diffusion extracellular to periplasm | Midazolam Glucuronide [extracellular space] <-> Midazolam Glucuronide [periplasm] | several | - | - | -
MDZ_GLCt2pp: Glucuronate transport in via proton symport Midazolam Glucuronide, periplasmatic | H+ [periplasm] + Midazolam Glucuronide [periplasm] -> H+ [cytosol] + Midazolam Glucuronide [cytosol] | several | - | - | -
MDZtepp: beta-glucuronidase reaction product export Midazolam, periplasmatic | Midazolam [cytosol] -> Midazolam [periplasm] | several | - | - | -
MDZtex: Midazolam diffusion extracellular to periplasm | Midazolam [extracellular space] <-> Midazolam [periplasm] | several | - | - | -
MELIBtex: Melibiose diffusion extracellular to periplasm | Melibiose [extracellular space] <-> Melibiose [periplasm] | several | - | - | -
MELIBt2rpp: Melibiose transport in via symport, reversible, periplasmatic | H+ [periplasm] + Melibiose [periplasm] <-> H+ [cytosol] + Melibiose [cytosol] | several | - | - | -
MEOHtex: methanol diffusion extracellular to periplasm | methanol [extracellular space] <-> methanol [periplasm] | several | - | - | -
MEOHt2pp: Methanol Diffusion, periplasmatic | methanol [periplasm] <-> methanol [cytosol] | several | - | - | -
METALAtex: L-methionyl-L-alanine diffusion extracellular to periplasm | L-methionyl-L-alanine [extracellular space] <-> L-methionyl-L-alanine [periplasm] | several | - | - | -
METALAabcpp: L-methionyl-L-alanine transport via ABC system, periplasmatic | ATP [cytosol] + H2O [cytosol] + L-methionyl-L-alanine [periplasm] -> ADP [cytosol] + H+ [cytosol] + L-methionyl-L-alanine [cytosol] + phosphate [cytosol] | several | - | - | -
METSOX_R_Ltex: L-methionine-R-sulfoxide diffusion extracellular to periplasm | L-methionine-R-sulfoxide [extracellular space] <-> L-methionine-R-sulfoxide [periplasm] | several | - | - | -
METSOX2abcpp: L-methionine R-oxide transport via ABC system, periplasmatic | ATP [cytosol] + H2O [cytosol] + L-methionine-R-sulfoxide [periplasm] -> ADP [cytosol] + H+ [cytosol] + L-methionine-R-sulfoxide [cytosol] + phosphate [cytosol] | several | - | - | -
METSOX_S_Ltex: L-Methionine Sulfoxide diffusion extracellular to periplasm | L-Methionine Sulfoxide [extracellular space] <-> L-Methionine Sulfoxide [periplasm] | several | - | - | -
METSOX1abcpp: L-methionine S-oxide transport via ABC system, periplasmatic | ATP [cytosol] + H2O [cytosol] + L-Methionine Sulfoxide [periplasm] -> ADP [cytosol] + H+ [cytosol] + L-Methionine Sulfoxide [cytosol] + phosphate [cytosol] | several | - | - | -
MET_Dtex: D-Methionine diffusion extracellular to periplasm | D-Methionine [extracellular space] <-> D-Methionine [periplasm] | several | - | - | -
METDabcpp: D-methionine transport via ABC system, periplasmatic | ATP [cytosol] + H2O [cytosol] + D-Methionine [periplasm] -> ADP [cytosol] + H+ [cytosol] + D-Methionine [cytosol] + phosphate [cytosol] | several | - | - | -
MET_Ltex: L-methionine diffusion extracellular to periplasm | L-methionine [extracellular space] <-> L-methionine [periplasm] | several | - | - | -
METabcpp: L-methionine transport via ABC system, periplasmatic | ATP [cytosol] + H2O [cytosol] + L-methionine [periplasm] -> ADP [cytosol] + H+ [cytosol] + L-methionine [cytosol] + phosphate [cytosol] | several | - | - | -
MG2tex: magnesium diffusion extracellular to periplasm | magnesium [extracellular space] <-> magnesium [periplasm] | several | - | - | -
MG2abcpp: magnesium transport via ABC system, periplasmatic | ATP [cytosol] + H2O [cytosol] + magnesium [periplasm] -> ADP [cytosol] + H+ [cytosol] + magnesium [cytosol] + phosphate [cytosol] | several | - | - | -
MGt5pp: magnesium transport in/out via permease (no H+), periplasmatic | magnesium [cytosol] <-> magnesium [periplasm] | several | - | - | -
MISO_GLCtex: Misonidazole Glucuronide diffusion extracellular to periplasm | Misonidazole Glucuronide [extracellular space] <-> Misonidazole Glucuronide [periplasm] | several | - | - | -
MISO_GLCt2pp: Glucuronate transport in via proton symport Misonidazole Glucuronide, periplasmatic | H+ [periplasm] + Misonidazole Glucuronide [periplasm] -> H+ [cytosol] + Misonidazole Glucuronide [cytosol] | several | - | - | -
MISOtepp: beta-glucuronidase reaction product export Misonidazole, periplasmatic | Misonidazole [cytosol] -> Misonidazole [periplasm] | several | - | - | -
MISOtex: Misonidazole diffusion extracellular to periplasm | Misonidazole [extracellular space] <-> Misonidazole [periplasm] | several | - | - | -
MK8tpp: Menaquinone Secretion/ Uptake (Menaquinone 8), periplasmatic | Menaquinone 8 [cytosol] <-> Menaquinone 8 [periplasm] | several | - | - | -
MQN8tex: Menaquinone 8 diffusion extracellular to periplasm | Menaquinone 8 [extracellular space] <-> Menaquinone 8 [periplasm] | several | - | - | -
MN2tex: Mn2+ diffusion extracellular to periplasm | Mn2+ [extracellular space] <-> Mn2+ [periplasm] | several | - | - | -
MNt2pp: manganese transport in via proton symport, periplasmatic | H+ [periplasm] + Mn2+ [periplasm] -> H+ [cytosol] + Mn2+ [cytosol] | several | - | - | -
MNLtex: D-Mannitol diffusion extracellular to periplasm | D-Mannitol [extracellular space] <-> D-Mannitol [periplasm] | several | - | - | -
MNLptspp: mannitol transport via PEP:Pyr PTS, periplasmatic | D-Mannitol [periplasm] + Phosphoenolpyruvate [cytosol] -> D-Mannitol 1-phosphate [cytosol] + Pyruvate [cytosol] | several | - | - | -
MOPStex: 3-(n-Morpholino)Propanesulfonic Acid diffusion extracellular to periplasm | 3-(n-Morpholino)Propanesulfonic Acid [extracellular space] <-> 3-(n-Morpholino)Propanesulfonic Acid [periplasm] | several | - | - | -
MOPSabcpp: MOPS transport via ABC system, periplasmatic | ATP [cytosol] + H2O [cytosol] + 3-(n-Morpholino)Propanesulfonic Acid [periplasm] -> ADP [cytosol] + H+ [cytosol] + 3-(n-Morpholino)Propanesulfonic Acid [cytosol] + phosphate [cytosol] | several | - | - | -